AGORA2 Klebsiella pneumoniae ATCC BAA 1705: Citric acid cycle
Organism: Klebsiella pneumoniae ATCC BAA 1705
26 reactions and 44 genes.
Reactions are grouped by the subsystem they have in other AGORA2 strains.

1. aconitase (half-reaction A, Citrate hydro-lyase), EC 4.2.1.3
   Citrate <-> cis-Aconitate + Water  (cytoplasm)
   Genes: KPBAA1705_RS12955 or (KPBAA1705_RS27020 and unknown gene)
   MetaNetX MNXR443

2. aconitase (half-reaction B, Isocitrate hydro-lyase), EC 4.2.1.3
   cis-Aconitate + Water <-> Isocitrate  (cytoplasm)
   Genes: KPBAA1705_RS12955 or (KPBAA1705_RS27020 and unknown gene)
   MetaNetX MNXR30609

3. isocitrate dehydrogenase NAD irreversible
   Isocitrate + Nicotinamide adenine dinucleotide -> 2-Oxoglutarate + Carbon dioxide + Nicotinamide adenine dinucleotide - reduced  (cytoplasm)

4. 2-oxoglutarate dehydrogenase, EC 1.2.4.2
   2-Oxoglutarate + proton + Thiamine diphosphate -> 3-Carboxy-1-hydroxypropyl-ThPP + Carbon dioxide  (cytoplasm)
   Genes: 1276652.3.3953_11.peg or 1276652.3.3954_12.peg
   MetaNetX MNXR70375

5. 3-Carboxy-1-hydroxypropyl-ThPP:lipoamide, EC 1.2.4.2
   3-Carboxy-1-hydroxypropyl-ThPP + lipoamide <-> S-Succinyldihydrolipoamide + Thiamine diphosphate  (cytoplasm)
   Genes: 1276652.3.3953_11.peg or 1276652.3.3954_12.peg
   MetaNetX MNXR79613

6. Isocitrate Dehydrogenase (NADP), EC 1.1.1.42
   Isocitrate + Nicotinamide adenine dinucleotide phosphate -> 2-Oxoglutarate + Carbon dioxide + Nicotinamide adenine dinucleotide phosphate - reduced  (cytoplasm)
   Genes: 1276652.3.1903_7.peg

7. Isocitrate lyase, EC 4.1.3.1
   Isocitrate -> glyoxylate + Succinate  (cytoplasm)
   Genes: 1276652.3.2207_41.peg
   MetaNetX MNXR31733

8. succinate dehydrogenase
   Flavin adenine dinucleotide oxidized + Succinate -> Flavin adenine dinucleotide reduced + Fumarate  (cytoplasm)

9. fumarate reductase, EC 1.3.99.1
   Fumarate + Menaquinol 8 -> Menaquinone 8 + Succinate  (cytoplasm)
   Genes: 1276652.3.3439_26.peg or 1276652.3.3440_24.peg or 1276652.3.3441_23.peg or 1276652.3.3442_22.peg or 1276652.3.3951_22.peg
   MetaNetX MNXR26704

10. Malate dehydrogenase (menaquinone 8 as acceptor), EC 1.1.5.4
   L-malate + Menaquinone 8 -> Menaquinol 8 + Oxaloacetate  (cytoplasm)
   Genes: 1276652.3.1178_40.peg or 1276652.3.4117_40.peg
   MetaNetX MNXR26688

11. Malate Dehydrogenase, EC 1.1.1.299, 1.1.1.37
   L-malate + Nicotinamide adenine dinucleotide <-> proton + Nicotinamide adenine dinucleotide - reduced + Oxaloacetate  (cytoplasm)
   Genes: 1276652.3.1001_38.peg
   Rhea 21435; KEGG R00342; MetaNetX MNXR101439

12. ITP oxaloacetate carboxy lyase adding ITP phosphoenolpyruvate forming, irreversible
   ITP(3-) + Oxaloacetate -> Carbon dioxide + IDP(3-) + Phosphoenolpyruvate  (cytoplasm)
   Genes: KPBAA1705_RS15835 or WP_004198431.1

13. Oxaloacetate synthase, reversible, EC 2.3.3.1, 2.3.3.3, 4.1.3.7
   Citrate + Coenzyme A + proton <-> Acetyl-CoA + Water + Oxaloacetate  (cytoplasm)
   Genes: 1276652.3.3947.peg or 1276652.3.5266.peg
   MetaNetX MNXR1298

14. phosphoenolpyruvate carboxykinase, EC 4.1.1.49
   ATP + Oxaloacetate -> ADP + Carbon dioxide + Phosphoenolpyruvate  (cytoplasm)
   Genes: KPBAA1705_RS15700 or KPBAA1705_RS11005

15. succinate dehydrogenase (irreversible) (menaquinone8)
   Menaquinone 8 + Succinate -> Fumarate + Menaquinol 8  (cytoplasm)
   Genes: 1276652.3.3948_29.peg or 1276652.3.3949_33.peg

16. fumarate reductase, EC 1.3.99.1
   2-Demethylmenaquinol 8 + Fumarate -> 2-Demethylmenaquinone 8 + Succinate  (cytoplasm)
   Genes: 1276652.3.3439_26.peg or 1276652.3.3440_24.peg or 1276652.3.3441_23.peg or 1276652.3.3442_22.peg or 1276652.3.3951_22.peg
   MetaNetX MNXR69006

17. succinate dehydrogenase (irreversible), EC 1.3.5.2
   Ubiquinone-8 + Succinate -> Fumarate + Ubiquinol-8  (cytoplasm)
   Genes: 1276652.3.3948_29.peg or 1276652.3.3949_33.peg
   MetaNetX MNXR69008

18. fumarate reductase, EC 1.3.99.1
   Fumarate + Ubiquinol-8 -> Ubiquinone-8 + Succinate  (cytoplasm)

19. succinyl-CoA synthetase (ADP-forming), EC 6.2.1.5
   ATP + Coenzyme A + Succinate <-> ADP + hydrogenphosphate + Succinyl-CoA  (cytoplasm)
   Genes: 1276652.3.3955_21.peg or 1276652.3.3956_20.peg
   MetaNetX MNXR4958

20. succinyl-CoA:enzyme N6-(dihydrolipoyl)lysine S-succinyltransferase, irreversible
   dihydrolipoamide + Succinyl-CoA -> S-Succinyldihydrolipoamide + Coenzyme A  (cytoplasm)
   Genes: 1276652.3.3953_11.peg or 1276652.3.3954_12.peg

21. Fumarase, EC 4.2.1.2
   Fumarate + Water <-> L-malate  (cytoplasm)
   Genes: 1276652.3.4125_35.peg or 1276652.3.4710_36.peg or 1276652.3.4711_34.peg
   Rhea 12463; KEGG R01082; MetaNetX MNXR99705

22. (S)-Malate:FAD oxidoreductase, irreversible
   Flavin adenine dinucleotide oxidized + L-malate -> Flavin adenine dinucleotide reduced + Oxaloacetate  (cytoplasm)
   Genes: WP_004152242.1 or WP_002912994.1 or KPBAA1705_RS21725 or KPBAA1705_RS07305

23. Malate dehydrogenase (ubiquinone 8 as acceptor), EC 1.1.5.4
   L-malate + Ubiquinone-8 -> Oxaloacetate + Ubiquinol-8  (cytoplasm)
   Genes: 1276652.3.1178_40.peg or 1276652.3.4117_40.peg
   MetaNetX MNXR69427

24. malic enzyme (NAD), EC 1.1.1.38
   L-malate + Nicotinamide adenine dinucleotide -> Carbon dioxide + Nicotinamide adenine dinucleotide - reduced + Pyruvate  (cytoplasm)
   Genes: KPBAA1705_RS19760 or WP_002906125.1
   MetaNetX MNXR3470

25. Citrate Lyase, EC 4.1.3.6
   Citrate -> Acetate + Oxaloacetate  (cytoplasm)
   Genes: KPBAA1705_RS12515 or KPBAA1705_RS12520 or KPBAA1705_RS12510
   Rhea 10763; KEGG R00362; MetaNetX MNXR96731

26. succinate dehyrdogenase, EC 1.3.99.1
   Flavin adenine dinucleotide reduced + Ubiquinone-8 <-> Flavin adenine dinucleotide oxidized + Ubiquinol-8  (cytoplasm)
   Genes: ((KPBAA1705_RS00250 or KPBAA1705_RS10710 or WP_002894951.1 or KPBAA1705_RS08135) and (KPBAA1705_RS10715 or KPBAA1705_RS08130)) or KPBAA1705_RS08145 or KPBAA1705_RS08140
   MetaNetX MNXR84240